SRR9220478.asm1 (Gibbons-Lab/2021_microbiome_course_data): Carbohydrate Metabolism
Organism: an organism or community that the file does not name
13 reactions and 12 genes.
The model file names no subsystems; reactions are grouped by the subsystem or pathway that their identifiers have in BiGG, VMH, KEGG or MetaCyc, so a group may be only a fragment of its pathway.

reaction | equation | compartment | EC | gene rule | PMID
6PGALSZ_1: 6-phospho-beta-galactosidase | H2O + Lactose-6-phosphate ⇌ D-Galactose 6-phosphate + Beta-D-Glucose | cytosol | - | k141_39_45 | -
GLCBPP: ATP D-glucose 6-phosphotransferase | ATP + Beta-D-Glucose → ADP + Beta D glucose 6 phosphate + H+ | cytosol | - | k141_40_84 | -
GLCE: Alpha-D-Glucose 1-epimerase | D-Glucose ⇌ Beta-D-Glucose | cytosol | - | k141_35_32 | -
AB6PGH_1: Arbutin 6-phosphate glucohydrolase | Arbutin 6-phosphate + H2O → Beta D glucose 6 phosphate + Hydroquinone | cytosol | - | k141_39_186 | -
ACLDC: Acetolactate decarboxylase | (S)-2-Acetolactate + H+ → R Acetoin + CO2 | cytosol | 4.1.1.5 | k141_39_24 | -
AMANK_1: N-acetyl-D-mannosamine kinase | N-Acetyl-D-mannosamine + ATP → N-Acetyl-D-mannosamine 6-phosphate + ADP + H+ | cytosol | - | k141_8_186 | -
GNK_1: Gluconokinase | ATP + D-Gluconate → 6-Phospho-D-gluconate + ADP + H+ | cytosol | - | k141_19_27 | -
HEX1_1: Hexokinase (D-glucose:ATP) | ATP + D-Glucose → ADP + D-Glucose 6-phosphate + H+ | cytosol | - | k141_40_84 | -
HEX7_1: Hexokinase (D-fructose:ATP) | ATP + D-Fructose → ADP + D-Fructose 6-phosphate + H+ | cytosol | - | k141_37_148 | -
NADS1_1: NAD synthase (nh3) | ATP + Deamino-NAD+ + Ammonium → AMP + NAD+ + Diphosphate + H+ | cytosol | - | k141_37_162 | -
PGLYCP_1: Phosphoglycolate phosphatase | 2-Phosphoglycolate + H2O → Glycolate + Phosphate | cytosol | - | k141_36_104 | -
RBK2: Ribokinase reversible | ATP + D-Ribose → ADP + Alpha-D-Ribose 5-phosphate + H+ | cytosol | - | k141_37_148 | -
T6PK: Tagatose-6-phosphate kinase | ATP + D-Tagatose 6-phosphate → ADP + D-Tagatose 1,6-biphosphate + H+ | cytosol | - | k141_37_86 and k141_37_87 | -

Genes: k141_39_45, k141_39_186, k141_39_24, k141_8_186, k141_40_84, k141_35_32, k141_19_27, k141_37_148, k141_37_162, k141_36_104, k141_37_86, k141_37_87